Folate biosynthesis in Alistipes finegoldii (strain DSM 17242 / JCM 16770 / AHN 2437 / CCUG 46020 / CIP 107999)
Subsystem of Path2Models BMID000000142574, a genome-scale metabolic model of Alistipes finegoldii (strain DSM 17242 / JCM 16770 / AHN 2437 / CCUG 46020 / CIP 107999). It holds 20 reactions and 9 genes.
The model assigns no subsystems; reactions are grouped by the KEGG pathway of their KEGG reaction, so a group may be only a fragment of its pathway. Arrows are two-way because the pipeline did not curate directions.

- H(+) + NADH(2-) + folate <-> dihydrofolate(2-) + NAD(+) in the intracellular. dihydrofolate:NAD+ oxidoreductase (EC 1.5.1.3), encoded by Alfi_2098.
- H(+) + NADH(2-) + dihydrofolate(2-) <-> (6S)-5,6,7,8-tetrahydrofolate + NAD(+) in the intracellular. 5,6,7,8-tetrahydrofolate:NAD+ oxidoreductase (EC 1.5.1.3), encoded by Alfi_2098.
- 2 H(+) + 2 NADH(2-) + folate <-> (6S)-5,6,7,8-tetrahydrofolate + 2 NAD(+) in the intracellular. 5,6,7,8-tetrahydrofolate:NAD+ oxidoreductase (EC 1.5.1.3), encoded by Alfi_2098.
- H(+) + dihydrofolate(2-) + NADPH <-> NADP(+) + (6S)-5,6,7,8-tetrahydrofolate in the intracellular. 5,6,7,8-tetrahydrofolate:NADP+ oxidoreductase (EC 1.5.1.3), encoded by Alfi_2098.
- H(+) + NADPH + folate <-> dihydrofolate(2-) + NADP(+) in the intracellular. dihydrofolate:NADP+ oxidoreductase (EC 1.5.1.3), encoded by Alfi_2098.
- H(+) + dihydrofolate(2-) + ADP + phosphate <-> ATP + L-glutamate + 7,8-dihydropteroate in the intracellular. 7,8-dihydropteroate:L-glutamate ligase (ADP-forming) (EC 6.3.2.12, 6.3.2.17), encoded by Alfi_1318.
- 2-Amino-4-hydroxy-6-hydroxymethyl-7,8-dihydropteridine diphosphate + 4-aminobenzoate <-> diphosphate(3-) + 7,8-dihydropteroate in the intracellular. 2-amino-4-hydroxy-6-hydroxymethyl-7,8-dihydropteridine-diphosphate:4-aminobenzoate 2-amino-4-hydroxydihydropteridine-6-methenyltransferase (EC 2.5.1.15), encoded by Alfi_2852.
- H2O + 7,8-dihydropteroate <-> 4-aminobenzoate + 2-amino-6-(hydroxymethyl)-7,8-dihydropteridin-4-ol in the intracellular. 2-amino-4-hydroxy-6-hydroxymethyl-7,8-dihydropteridine:4-aminobenzoate 2-amino-4-hydroxydihydropteridine-6-methenyltransferase (EC 2.5.1.15), encoded by Alfi_2852.
- H(+) + 2-Amino-4-hydroxy-6-hydroxymethyl-7,8-dihydropteridine diphosphate + AMP <-> ATP + 2-amino-6-(hydroxymethyl)-7,8-dihydropteridin-4-ol in the intracellular. ATP:2-amino-4-hydroxy-6-hydroxymethyl-7,8-dihydropteridine 6'-pyrophosphotransferase (EC 2.7.6.3), encoded by Alfi_1406.
- 7,8-dihydroneopterin <-> glycolaldehyde + 2-amino-6-(hydroxymethyl)-7,8-dihydropteridin-4-ol in the intracellular. 2-amino-4-hydroxy-6-(D-erythro-1,2,3-trihydroxypropyl)-7,8-dihydropteridine glycolaldehyde-lyase (EC 4.1.2.25), encoded by Alfi_1157.
- Tetrahydrofolyl-[Glu](n) + ATP + L-glutamate <-> Tetrahydrofolyl-[Glu](n) + ADP + phosphate in the intracellular. Tetrahydrofolyl-[Glu](n):L-glutamate gamma-ligase (ADP-forming) (EC 6.3.2.17), encoded by Alfi_1318.
- ATP + (6S)-5,6,7,8-tetrahydrofolate + L-glutamate <-> a tetrahydrofolate-glutamate + ADP + phosphate in the intracellular. Tetrahydrofolate:L-glutamate gamma-ligase (ADP-forming) (EC 6.3.2.17), encoded by Alfi_1318.
- 2 H(+) + 2 NADPH + folate <-> 2 NADP(+) + (6S)-5,6,7,8-tetrahydrofolate in the intracellular. 5,6,7,8-tetrahydrofolate:NADP+ oxidoreductase (EC 1.5.1.3), encoded by Alfi_2098.
- H(+) + H2O + GTP <-> Formamidopyrimidine nucleoside triphosphate in the intracellular. GTP 8,9-hydrolase (EC 3.5.4.16), encoded by Alfi_1504.
- H2O + Formamidopyrimidine nucleoside triphosphate <-> 2 H(+) + formate + triaminopyrimidine triphosphate in the intracellular. formamidopyrimidine nucleoside triphosphate amidohydrolase (EC 3.5.4.16), encoded by Alfi_1504.
- H(+) + triaminopyrimidine triphosphate <-> 2,5-Diamino-6-(5'-triphosphoryl-3',4'-trihydroxy-2'-oxopentyl)- amino-4-oxopyrimidine in the intracellular. 2,5-Diaminopyrimidine nucleoside triphosphate mutase (EC 3.5.4.16), encoded by Alfi_1504.
- H(+) + H2O + 7,8-dihydroneopterin 3'-triphosphate(4-) <-> 2,5-Diamino-6-(5'-triphosphoryl-3',4'-trihydroxy-2'-oxopentyl)- amino-4-oxopyrimidine in the intracellular. 2-Amino-4-hydroxy-6-(erythro-1,2,3-trihydroxypropyl) dihydropteridine triphosphate hydrolase (EC 3.5.4.16), encoded by Alfi_1504.
- 3 H2O + 7,8-dihydroneopterin 3'-triphosphate(4-) <-> 2 H(+) + 3 phosphate + 7,8-dihydroneopterin in the intracellular. 2-Amino-4-hydroxy-6-(erythro-1,2,3-trihydroxypropyl) dihydropteridine triphosphate phosphohydrolase (alkaline optimum) (EC 3.1.3.1), encoded by Alfi_1463 or Alfi_2664.
- H(+) + triphosphate(4-) + 6-pyruvoyl-5,6,7,8-tetrahydropterin <-> H(+) + 7,8-dihydroneopterin 3'-triphosphate(4-) in the intracellular. 2-amino-4-hydroxy-6-(erythro-1,2,3-trihydroxypropyl) dihydropteridine triphosphate lyase (EC 4.2.3.12), encoded by Alfi_1498.
- H(+) + H2O + 7,8-dihydroneopterin 3'-triphosphate(4-) <-> 2 H(+) + 6-carboxy-5,6,7,8-tetrahydropterin + triphosphate(4-) + acetaldehyde in the intracellular. 7,8-dihydroneopterin 3'-triphosphate acetaldehyde-lyase (6-carboxy-5,6,7,8-tetrahydropterin and triphosphate-forming) (EC 4.1.2.50), encoded by Alfi_1498.